Nostoc-punctiforme (paromita98/RECONSTRUCTION-OF-GENOME-SCALE-METABOLIC-MODEL): alkane oxidation
Organism: Nostoc punctiforme
23 reactions and 7 genes.

1. 2,5-dioxopentanoate:NADP+ 5-oxidoreductase (rxn00196_c0), EC 1.2.1.26
   H2O + NADP + 2,5-Dioxopentanoate <=> 2 H+ + 2-Oxoglutarate + NADPH  (cytosol)
   Genes: NC_010628_1_1438451_1439875 or NC_010628_1_5750450_5749086 or NC_010628_1_6551287_6552795 or NC_010628_1_981508_982773

2. Acetaldehyde:NAD+ oxidoreductase (rxn00506_c0), EC 1.2.1.3, 1.1.1.70
   H2O + NAD + Acetaldehyde => 2 H+ + NADH + Acetate  (cytosol)
   Genes: NC_010628_1_1438406_1439881 or NC_010628_1_6551287_6552795 or NC_010628_1_981508_982773

3. 3-aminopropanal:NAD+ oxidoreductase (rxn00653_c0), EC 1.2.1.3, 1.1.1.70
   2 H+ + NADH + beta-Alanine <=> H2O + NAD + 3-Aminopropanal  (cytosol)
   Genes: NC_010628_1_1438406_1439881 or NC_010628_1_6551287_6552795 or NC_010628_1_981508_982773

4. D-Glyceraldehyde:NAD+ oxidoreductase (rxn01286_c0), EC 1.2.1.3, 1.1.1.70
   H2O + NAD + D-Glyceraldehyde => 2 H+ + NADH + Glycerate  (cytosol)
   Genes: NC_010628_1_1438439_1439884 or NC_010628_1_6551287_6552795 or NC_010628_1_981508_982773

5. 4-Aminobutyraldehyde:NAD+ oxidoreductase (rxn01459_c0), EC 1.2.1.3, 1.1.1.70
   H2O + NADP + 4-Aminobutanal => 2 H+ + NADPH + GABA  (cytosol)
   Genes: NC_010628_1_1438439_1439884 or NC_010628_1_6551287_6552795 or NC_010628_1_981508_982773

6. 4-aminobutanal:NAD+ 1-oxidoreductase (rxn01851_c0), EC 1.2.1.3, 1.1.1.70
   H2O + NAD + 4-Aminobutanal => 2 H+ + NADH + GABA  (cytosol)
   Genes: NC_010628_1_1438439_1439884 or NC_010628_1_6551287_6552795 or NC_010628_1_981508_982773

7. Indole-3-acetaldehyde:NAD+ oxidoreductase (rxn01937_c0), EC 1.2.1.3, 1.1.1.70
   H2O + NAD + Indoleacetaldehyde <=> 2 H+ + NADH + Indoleacetate  (cytosol)
   Genes: NC_010628_1_1438439_1439884 or NC_010628_1_6551287_6552795 or NC_010628_1_981508_982773

8. 2-Propyn-1-al:NAD+ oxidoreductase (rxn02106_c0), EC 1.2.1.3, 1.1.1.70
   H2O + NAD + 2-Propyn-1-al <=> 2 H+ + NADH + Propynoate  (cytosol)
   Genes: NC_010628_1_1438439_1439884 or NC_010628_1_6551287_6552795 or NC_010628_1_981508_982773

9. D-Glucuronolactone:NAD+ oxidoreductase (rxn02122_c0), EC 1.2.1.3, 1.1.1.70
   2 H2O + NAD + Glucurone => 3 H+ + NADH + D-Glucarate  (cytosol)
   Genes: NC_010628_1_1438439_1439884 or NC_010628_1_6551287_6552795 or NC_010628_1_981508_982773

10. 4-Trimethylammoniobutanal:NAD+ 1-oxidoreductase (rxn02350_c0), EC 1.2.1.3, 1.1.1.70
   H2O + NAD + 4-Trimethylammoniobutanal <=> 2 H+ + NADH + gamma-butyrobetaine  (cytosol)
   Genes: NC_010628_1_1438448_1439881 or NC_010628_1_5750450_5749086 or NC_010628_1_6551287_6552795 or NC_010628_1_981508_982773

11. 3,4-Dihydroxyphenylacetaldehyde:NAD+ oxidoreductase (rxn02364_c0), EC 1.2.1.3, 1.1.1.70
   H2O + NAD + Protocatechuatealdehyde <=> 2 H+ + NADH + Homoprotocatechuate  (cytosol)
   Genes: NC_010628_1_1438448_1439881 or NC_010628_1_6551287_6552795 or NC_010628_1_981508_982773

12. (S)-Methylmalonate semialdehyde:NAD+ oxidoreductase (rxn02729_c0), EC 1.2.1.3, 1.1.1.70
   H2O + NAD + 3-Oxo-2-methylpropanoate <=> 2 H+ + NADH + Methylmalonate  (cytosol)
   Genes: NC_010628_1_1438439_1439884 or NC_010628_1_6551287_6552795 or NC_010628_1_981508_982773

13. Imidazole acetaldehyde:NAD+ oxidoreductase (rxn02853_c0), EC 1.2.1.3, 1.1.1.70
   H2O + NAD + Imidazole acetaldehyde <=> 2 H+ + NADH + 4-Imidazoleacetate  (cytosol)
   Genes: NC_010628_1_1438439_1439884 or NC_010628_1_6551287_6552795 or NC_010628_1_981508_982773

14. 3alpha,7alpha-Dihydroxy-5beta-cholestan-26-al:NAD+ oxidoreductase (rxn03106_c0), EC 1.2.1.3, 1.1.1.70
   H2O + NAD + 3alpha,7alpha-Dihydroxy-5beta-cholestan-26-al <=> 2 H+ + NADH + 3alpha,7alpha-Dihydroxy-5beta-cholestanate  (cytosol)
   Genes: NC_010628_1_1438439_1439884 or NC_010628_1_6551287_6552795 or NC_010628_1_981508_982773

15. 3,4-Dihydroxymandelaldehyde:NAD+ oxidoreductase (rxn03335_c0), EC 1.2.1.3, 1.1.1.70
   H2O + NAD + 3,4-Dihydroxymandelaldehyde <=> 2 H+ + NADH + Dihydroxymandelic acid  (cytosol)
   Genes: NC_010628_1_1438406_1439881 or NC_010628_1_6551287_6552795 or NC_010628_1_981508_982773

16. 3-Methoxy-4-hydroxyphenylglycolaldehyde:NAD+ oxidoreductase (rxn03343_c0), EC 1.2.1.3, 1.1.1.70
   H2O + NAD + 3-Methoxy-4-hydroxyphenylglycolaldehyde <=> 2 H+ + NADH + Vanillylmandelic acid  (cytosol)
   Genes: NC_010628_1_1438406_1439881 or NC_010628_1_6551287_6552795 or NC_010628_1_981508_982773

17. 5-Hydroxyindoleacetaldehyde:NAD+ oxidoreductase (rxn03354_c0), EC 1.2.1.3, 1.1.1.70
   H2O + NAD + 5-Hydroxyindoleacetaldehyde <=> 2 H+ + NADH + 5-Hydroxyindoleacetate  (cytosol)
   Genes: NC_010628_1_1438439_1439884 or NC_010628_1_6551287_6552795 or NC_010628_1_981508_982773

18. N4-Acetylaminobutanal:NAD+ oxidoreductase (rxn03423_c0), EC 1.2.1.3, 1.1.1.70
   H2O + NAD + N4-Acetylaminobutanal <=> 2 H+ + NADH + 4-Acetamidobutanoate  (cytosol)
   Genes: NC_010628_1_1438439_1439884 or NC_010628_1_6551287_6552795 or NC_010628_1_981508_982773

19. Chloroacetaldehyde:NAD+ oxidoreductase (rxn03598_c0), EC 1.2.1.3, 1.1.1.70
   H2O + NAD + 2-Chloroethanal <=> 2 H+ + NADH + Chloroacetic acid  (cytosol)
   Genes: NC_010628_1_1438439_1439884 or NC_010628_1_6551287_6552795 or NC_010628_1_981508_982773

20. Aldehyde:NAD+ oxidoreductase (rxn04234_c0), EC 1.2.1.3, 1.1.1.70
   H2O + NAD + Perillaldehyde <=> 2 H+ + NADH + Perillic acid  (cytosol)
   Genes: NC_010628_1_1438439_1439884 or NC_010628_1_6551287_6552795 or NC_010628_1_981508_982773

21. 1-octanal dehydrogenase (NAD+) (rxn09975_c0), EC 1.2.1.3, 1.1.1.70
   H2O + NAD + octanal <=> 2 H+ + NADH + octanoate  (cytosol)
   Genes: NC_010628_1_1438439_1439884 or NC_010628_1_6551287_6552795 or NC_010628_1_981508_982773

22. fatty aldehyde dehydrogenase (rxn19124_c0), EC 1.2.1.3, 1.1.1.70
   H2O + NAD + 1-Octanal <=> 2 H+ + NADH + octanoate  (cytosol)
   Genes: NC_010628_1_1438439_1439884 or NC_010628_1_6551287_6552795 or NC_010628_1_981508_982773

23. 3-Butyn-1-al:NAD+ oxidoreductase (rxn33160_c0), EC 1.2.1.3, 1.1.1.70
   H2O + NAD + 3-Butyn-1-al <=> 2 H+ + NADH + 3-Butynoate  (cytosol)
   Genes: NC_010628_1_1438439_1439884 or NC_010628_1_6551287_6552795 or NC_010628_1_981508_982773

Genes: NC_010628_1_1438451_1439875, NC_010628_1_5750450_5749086, NC_010628_1_6551287_6552795, NC_010628_1_981508_982773, NC_010628_1_1438406_1439881, NC_010628_1_1438439_1439884, NC_010628_1_1438448_1439881